Folate biosynthesis in an organism or community that the file does not name
Subsystem of 1496.17319.PATRIC.KEGGprot.bhi (csbl/cdifficile_diet_interactions), a genome-scale metabolic model of an organism or community that the file does not name. It holds 12 reactions and 19 genes.
The model file names no subsystems; reactions are grouped by the subsystem or pathway that their identifiers have in BiGG, VMH, KEGG or MetaCyc, so a group may be only a fragment of its pathway.
Gene identifiers with a prefix, such as psor:RSJ16_11110, appear to be sequence matches in KEGG and can belong to other species.

1. Molybdenum Cofactor Biosynthesis Protein 1, EC 4.1.99.18
   GTP + H2O → PPi + 8-amino-2,12,12-trihydroxy-4,4a,5a,6,9,10,11,11a,12,12a-decahydro-[1,3,2]dioxaphosphinino[4',5':5,6]pyrano[3,2-g]pteridine 2-oxide + H+  (cytosol)
   Genes: psor:RSJ16_11110 or fva:FV113G1_14010 or cdf:CD630_17130 or cale:FDN13_10705 or mev:Metev_1605

2. Aminodeoxychorismate Synthase, EC 2.6.1.85
   Chorismate + L-Glutamine ⇌ ADC + L-Glutamate  (cytosol)
   Genes: cdf:CD630_14450 or cdc:CD196_1318

3. 7,8-dihydrofolate synthetase, EC 6.3.2.12, 6.3.2.17
   Dihydropteroate + ATP + L-Glutamate → Dihydrofolate + ADP + Phosphate + H+  (cytosol)
   Genes: erm:EYR00_09860 or cdf:CD630_32530

4. Aminodeoxychorismate Lyase, EC 4.1.3.38
   ADC → ABEE + Pyruvate + H+  (cytosol)
   Genes: cdf:CD630_14470 or cst:CLOST_1762

5. (2-amino-4-hydroxy-7,8-dihydropteridin-6-yl)methyl-diphosphate:4-aminobenzoate 2-amino-4-hydroxydihydropteridine-6-methenyltransferase, EC 2.5.1.15
   ABEE + 2-Amino-4-hydroxy-6-hydroxymethyl-7-8-dihydropteridinediphosphate → PPi + Dihydropteroate  (cytosol)
   Genes: pdc:CDIF630_01614

6. Gtp 8,9-Hydrolase, EC 3.5.4.16
   H2O + GTP → Formamidopyrimidine nucleoside triphosphate + H+  (cytosol)
   Genes: ccoc:CCON33237_0885 or fva:FV113G1_34140 or cdf:CD630_14490

7. Formamidopyrimidine Nucleoside Triphosphate Amidohydrolase, EC 3.5.4.16
   H2O + Formamidopyrimidine nucleoside triphosphate ⇌ 2,5-Diaminopyrimidine nucleoside triphosphate + Formate + H+  (cytosol)
   Genes: ccoc:CCON33237_0885 or fva:FV113G1_34140 or cdf:CD630_14490

8. 2,5-Diaminopyrimidine Nucleoside Triphosphate Mutase, EC 3.5.4.16
   2,5-Diaminopyrimidine nucleoside triphosphate ⇌ 2,5-Diamino-6-(5'-triphosphoryl-3',4'-trihydroxy-2'-oxopentyl)- amino-4-oxopyrimidine  (cytosol)
   Genes: ccoc:CCON33237_0885 or fva:FV113G1_34140 or cdf:CD630_14490

9. 2-Amino-4-Hydroxy-6-(Erythro-1,2,3-Trihydroxypropyl) Dihydropteridine Triphosphate Hydrolase, EC 3.5.4.16
   2,5-Diamino-6-(5'-triphosphoryl-3',4'-trihydroxy-2'-oxopentyl)- amino-4-oxopyrimidine → H2O + 7,8-Dihydroneopterin 3'-triphosphate  (cytosol)
   Genes: ccoc:CCON33237_0885 or fva:FV113G1_34140 or cdf:CD630_14490

10. 2-Amino-4-Hydroxy-6-(Erythro-1,2,3-Trihydroxypropyl) Dihydropteridine Triphosphate Phosphohydrolase (Alkaline Optimum), EC 3.1.3.1
   7,8-Dihydroneopterin 3'-triphosphate + 3 H2O → Dihydroneopterin + 3 Phosphate + 2 H+  (cytosol)
   Genes: pmo:Pmob_1448 or llm:llmg_1854

11. Dihydroneopterin Aldolase, EC 4.1.2.25
   Dihydroneopterin ⇌ Glycolaldehyde + 6-hydroxymethyl dihydropterin  (cytosol)
   Genes: cdc:CD196_1323

12. 2-amino-4-hydroxy-6-hydroxymethyldihydropteridine diphosphokinase, EC 2.7.6.3
   6-hydroxymethyl dihydropterin + ATP ⇌ 2-Amino-4-hydroxy-6-hydroxymethyl-7-8-dihydropteridinediphosphate + AMP + 2 H+  (cytosol)
   Genes: cdf:CD630_14520

Genes: psor:RSJ16_11110, fva:FV113G1_14010, cdf:CD630_17130, cale:FDN13_10705, mev:Metev_1605, cdf:CD630_14520, pmo:Pmob_1448, llm:llmg_1854, cdf:CD630_14450, cdc:CD196_1318, cdc:CD196_1323, ccoc:CCON33237_0885, fva:FV113G1_34140, cdf:CD630_14490, cdf:CD630_14470, cst:CLOST_1762, erm:EYR00_09860, cdf:CD630_32530, pdc:CDIF630_01614